One subsystem of Generated by homology with MetaCyc database (JunGeng/Microbiota-D3), a genome-scale metabolic model of Methanosphaera stadtmanae DSM 3091: 4 reactions and 5 genes.

1. 2,3-bisphosphoglycerate-independent phosphoglycerate mutase;2,3-bisphosphoglycerate-dependent phosphoglycerate mutase;cofactor-independent phosphoglycerate mutase, EC 5.4.2.12
   2-phospho-D-glycerate <=> 3-phospho-D-glycerate  (system)
   Genes: MSP_RS02430 or MSP_RS06450
   Rhea 15904; KEGG R01518

2. phosphoglycerate kinase;3-phosphoglycerate kinase, EC 2.7.2.3
   ATP + 3-phospho-D-glycerate <=> ADP + 3-phospho-D-glyceroyl-phosphate  (system)
   Genes: MSP_RS06865
   Rhea 14804; KEGG R01512

3. enolase;phosphoglycerate enolase;phosphopyruvate hydratase, EC 4.2.1.11
   2-phospho-D-glycerate <=> phosphoenolpyruvate + H2O  (system)
   Genes: eno
   Rhea 10167; KEGG R00658

4. ribose-5-phosphate isomerase;ribose-5-phosphate isomerase A;ribose 5-phosphate isomerase, EC 5.3.1.6
   ribose-5-phosphate <=> D-ribulose 5-phosphate  (system)
   Genes: WP_048059870.1
   Rhea 14660; KEGG R01056

Genes: MSP_RS02430, MSP_RS06450, eno, WP_048059870.1, MSP_RS06865

Subsystem: Bifidobacterium shunt